A KEGG organism pathway
Organism: Virgibacillus sp. SK37 (Prokaryotes > Bacteria > Bacilli > Virgibacillus)
Projected from a reference pathway through KEGG orthologs, so not all of it need apply to this organism.

Reaction sequence 1
Step 1: L-Serine <=> O-Acetyl-L-serine. L-Serine + Acetyl-CoA <=> O-Acetyl-L-serine + CoA (R00586, EC 2.3.1.30). Catalysed by serine O-acetyltransferase: X953_00575.
Step 2: O-Acetyl-L-serine + Hydrogen sulfide => L-Cysteine. O-Acetyl-L-serine + Hydrogen sulfide <=> L-Cysteine + Acetate (R00897, EC 2.5.1.47). Catalysed by cysteine synthase: X953_00480, X953_11265.

Reaction sequence 2 (genes listed for only part of it)
Step 1: L-Aspartate => 4-Phospho-L-aspartate. ATP + L-Aspartate <=> ADP + 4-Phospho-L-aspartate (R00480, EC 2.7.2.4). Catalysed by aspartate kinase: X953_10400, X953_11640.
Step 2: 4-Phospho-L-aspartate => L-Aspartate 4-semialdehyde. L-Aspartate 4-semialdehyde + Orthophosphate + NADP+ <=> 4-Phospho-L-aspartate + NADPH + H+ (R02291, EC 1.2.1.11). Catalysed by aspartate-semialdehyde dehydrogenase: X953_11645.
Step 3: L-Aspartate 4-semialdehyde <=> L-Homoserine. L-Homoserine + NAD+ <=> L-Aspartate 4-semialdehyde + NADH + H+ (R01773, EC 1.1.1.3). Catalysed by homoserine dehydrogenase: X953_02160. Alternatively: L-Homoserine + NADP+ <=> L-Aspartate 4-semialdehyde + NADPH + H+ (R01775, EC 1.1.1.3). Catalysed by homoserine dehydrogenase: X953_02160.
Step 4: L-Homoserine <=> O-Succinyl-L-homoserine. Succinyl-CoA + L-Homoserine <=> CoA + O-Succinyl-L-homoserine (R01777, EC 2.3.1.46). Catalysed by homoserine O-succinyltransferase/O-acetyltransferase: X953_19080.
Step 5: O-Succinyl-L-homoserine => L-Cystathionine. Reaction R03260. No gene is listed for this step.
Step 6: From the product of step 3: L-Homoserine => O-Phospho-L-homoserine. Reaction R01771. No gene is listed for this step.
Step 7: O-Phospho-L-homoserine => L-Cystathionine. Reaction R13363. No gene is listed for this step.
Step 8: L-Cystathionine => L-Homocysteine. L-Cystathionine + H2O <=> L-Homocysteine + Ammonia + Pyruvate (R01286, EC 4.4.1.13). Catalysed by cysteine-S-conjugate beta-lyase: X953_13345.
Step 9: L-Homocysteine => L-Methionine. Reaction R00946 or R04405. No gene is listed for this step.

Reaction sequence 3 (genes listed for only part of it)
Step 1: L-Methionine => S-Adenosyl-L-methionine. Orthophosphate + Diphosphate + S-Adenosyl-L-methionine <=> ATP + L-Methionine + H2O (R00177, EC 2.5.1.6). Catalysed by S-adenosylmethionine synthetase: X953_13215.
Step 2: S-Adenosyl-L-methionine <=> S-Adenosyl-L-homocysteine (R10404, EC 2.1.1.-). Catalysed by putative AdoMet-dependent methyltransferase: X953_17955.
Step 3: S-Adenosyl-L-homocysteine => S-Ribosyl-L-homocysteine. S-Adenosyl-L-homocysteine + H2O <=> S-Ribosyl-L-homocysteine + Adenine (R00194, EC 3.2.2.9). Catalysed by adenosylhomocysteine nucleosidase: X953_09445, X953_06485.
Step 4: S-Ribosyl-L-homocysteine => L-Homocysteine. S-Ribosyl-L-homocysteine <=> (S)-4,5-Dihydroxypentane-2,3-dione + L-Homocysteine (R01291, EC 4.4.1.21). Catalysed by S-ribosylhomocysteine lyase: X953_04950.
Step 5: L-Homocysteine => L-Cystathionine. Reaction R10305. No gene is listed for this step.
Step 6: L-Cystathionine <=> L-Cysteine. L-Cystathionine + H2O <=> L-Cysteine + Ammonia + 2-Oxobutanoate (R01001, EC 4.4.1.1). Catalysed by cystathionine gamma-lyase / homocysteine desulfhydrase: X953_04960.

Further reactions
S-Adenosyl-L-methionine => S-Adenosylmethioninamine. S-Adenosyl-L-methionine + H+ <=> S-Adenosylmethioninamine + CO2 (R00178, EC 4.1.1.50). Catalysed by S-adenosylmethionine decarboxylase: X953_08775.
S-Adenosylmethioninamine => 5'-Methylthioadenosine. S-Adenosylmethioninamine + Putrescine <=> 5'-Methylthioadenosine + Spermidine (R01920, EC 2.5.1.16). Catalysed by spermidine synthase: X953_17510, X953_08580.
5'-Methylthioadenosine => 5-Methylthio-D-ribose. 5'-Methylthioadenosine + H2O <=> Adenine + 5-Methylthio-D-ribose (R01401, EC 3.2.2.9). Catalysed by adenosylhomocysteine nucleosidase: X953_09445, X953_06485.
5'-Methylthioadenosine => S-Methyl-5-thio-D-ribose 1-phosphate. 5'-Methylthioadenosine + Orthophosphate <=> Adenine + S-Methyl-5-thio-D-ribose 1-phosphate (R01402, EC 2.4.2.28). Catalysed by purine-nucleoside/S-methyl-5'-thioadenosine phosphorylase / adenosine deaminase: X953_12330.
4-Methylthio-2-oxobutanoic acid <=> L-Methionine. L-Glutamine + 4-Methylthio-2-oxobutanoic acid <=> 2-Oxoglutaramate + L-Methionine (R12507, EC 2.6.1.117). Catalysed by L-glutamine---4-(methylsulfanyl)-2-oxobutanoate aminotransferase: X953_05735.
S-Adenosyl-L-methionine => S-Adenosyl-L-homocysteine. S-Adenosyl-L-methionine + DNA cytosine <=> S-Adenosyl-L-homocysteine + 5-Methylcytosine in DNA (R04858, EC 2.1.1.37). Catalysed by DNA (cytosine-5)-methyltransferase 1: X953_18755.
L-Methionine => Methanethiol. L-Methionine + H2O <=> Methanethiol + Ammonia + 2-Oxobutanoate (R00654, EC 4.4.1.11). Catalysed by methionine-gamma-lyase: X953_17705.
Methanethiol => L-Methionine. O-Acetyl-L-homoserine + Methanethiol <=> L-Methionine + Acetate (R00651, EC 2.5.1.49). Catalysed by O-acetylhomoserine (thiol)-lyase: X953_17715.
L-Homocysteine => L-Methionine. Betaine + L-Homocysteine <=> N,N-Dimethylglycine + L-Methionine (R02821, EC 2.1.1.5). Catalysed by betaine-homocysteine S-methyltransferase: X953_04635.
L-Homoserine => O-Acetyl-L-homoserine. Acetyl-CoA + L-Homoserine <=> CoA + O-Acetyl-L-homoserine (R01776, EC 2.3.1.31). Catalysed by homoserine O-succinyltransferase/O-acetyltransferase: X953_19080.
O-Acetyl-L-homoserine => L-Homocysteine. O-Acetyl-L-homoserine + Hydrogen sulfide <=> L-Homocysteine + Acetate (R01287, EC 2.5.1.49). Catalysed by O-acetylhomoserine (thiol)-lyase: X953_17715.
O-Acetyl-L-homoserine => L-Homocysteine. O-Acetyl-L-homoserine + Thiosulfate + Thioredoxin + H+ <=> L-Homocysteine + Sulfite + Thioredoxin disulfide + Acetate (R02026). Catalysed by O-acetylhomoserine (thiol)-lyase: X953_17715.
2-Oxobutanoate <=> (S)-2-Aminobutanoate. (S)-2-Aminobutanoate + 2-Oxoglutarate <=> 2-Oxobutanoate + L-Glutamate (R10991, EC 2.6.1.42). Catalysed by branched-chain amino acid aminotransferase: X953_04610.
L-Cysteine <=> Pyruvate. L-Cysteine + H2O <=> Hydrogen sulfide + Pyruvate + Ammonia (R00782, EC 4.4.1.1, 4.4.1.13). Catalysed by cysteine-S-conjugate beta-lyase: X953_13345; cystathionine gamma-lyase / homocysteine desulfhydrase: X953_04960.
3-Sulfino-L-alanine => 3-Sulfinylpyruvate. 3-Sulfino-L-alanine + 2-Oxoglutarate <=> 3-Sulfinylpyruvate + L-Glutamate (R02619, EC 2.6.1.1). Catalysed by aspartate aminotransferase: X953_11020.
Mercaptopyruvate => Pyruvate. Mercaptopyruvate + Thioredoxin <=> Hydrogen sulfide + Pyruvate + Thioredoxin disulfide (R03105, EC 2.8.1.2). Catalysed by thiosulfate/3-mercaptopyruvate sulfurtransferase: X953_02510.
L-Cysteine <=> Mercaptopyruvate. L-Cysteine + 2-Oxoglutarate <=> Mercaptopyruvate + Glutamate (R00896, EC 2.6.1.1). Catalysed by aspartate aminotransferase: X953_11020.
L-Cysteate <=> 3-Sulfopyruvate. L-Cysteate + 2-Oxoglutarate <=> 3-Sulfopyruvate + L-Glutamate (R02433, EC 2.6.1.1). Catalysed by aspartate aminotransferase: X953_11020.
L-Cysteine <=> D-Cysteine (R00903, EC 5.1.1.10). Catalysed by amino-acid racemase: X953_04350.
D-Cysteine => Pyruvate. D-Cysteine + H2O <=> Hydrogen sulfide + Ammonia + Pyruvate (R01874, EC 4.4.1.15). Catalysed by D-cysteine desulfhydrase: X953_16550.
L-Cystine => Thiocysteine. L-Cystine + H2O <=> Pyruvate + Ammonia + Thiocysteine (R02408, EC 4.4.1.1, 4.4.1.13). Catalysed by cysteine-S-conjugate beta-lyase: X953_13345; cystathionine gamma-lyase / homocysteine desulfhydrase: X953_04960.
L-Serine => Dehydroalanine. L-Serine <=> Dehydroalanine + H2O (R00590, EC 4.3.1.17). Catalysed by L-serine dehydratase: X953_12135, X953_12140.
3-Phosphonooxypyruvate <=> 3-Phospho-D-glycerate. 3-Phospho-D-glycerate + NAD+ <=> 3-Phosphonooxypyruvate + NADH + H+ (R01513, EC 1.1.1.95). Catalysed by D-3-phosphoglycerate dehydrogenase / 2-oxoglutarate reductase: X953_04620.
O-Phospho-L-serine => L-Cysteine. O-Phospho-L-serine + Hydrogen sulfide <=> L-Cysteine + Orthophosphate (R07274, EC 2.5.1.47). Catalysed by cysteine synthase: X953_00480, X953_11265.
L-Methionine S-oxide => L-Methionine. L-Methionine + Thioredoxin disulfide + H2O <=> L-Methionine S-oxide + Thioredoxin (R02025, EC 1.8.4.14). Catalysed by L-methionine (R)-S-oxide reductase: X953_08480.
(2R)-3-Sulfolactate <=> 3-Sulfopyruvate. (2R)-3-Sulfolactate + NAD+ <=> 3-Sulfopyruvate + NADH + H+ (R07136, EC 1.1.1.37). Catalysed by malate dehydrogenase: X953_08735.

Name of this pathway: Cysteine and methionine metabolism - Virgibacillus sp. SK37
KEGG pathway vir00270
Class: Metabolism > Amino acid metabolism

Modules complete in this genome
Cysteine biosynthesis, serine => cysteine (M00021)
